One subsystem of Gut microbiome atlas model msp_0256, a genome-scale metabolic model of Bacteroides sp. CAG:462 & sp. Marseille-P3684 (metagenomic species pangenome msp_0256): 16 reactions.
The model file names no subsystems; reactions are grouped by the subsystem or pathway that their identifiers have in BiGG, VMH, KEGG or MetaCyc, so a group may be only a fragment of its pathway.

reaction | equation | compartment | EC | gene rule | PMID
ATP:D-ribose 5-phosphotransferase | ATP + D-Ribose => ADP + ribose-5-phosphate | cytosol | 2.7.1.15 | - | -
ATP:D-ribose-5-phosphate pyrophosphotransferase | ATP + ribose-5-phosphate => AMP + PRPP | cytosol | 2.7.6.1 | - | -
D-Ribose-5-phosphate ketol-isomerase | ribose-5-phosphate <=> D-Ribulose5-phosphate | cytosol | 5.3.1.6 | - | -
D-Ribulose-5-phosphate 3-epimerase | D-Ribulose5-phosphate <=> D-Xylulose5-phosphate | cytosol | 5.1.3.1 | - | -
D-Ribose 1,5-phosphomutase | Ribose 1-phosphate <=> ribose-5-phosphate | cytosol | 5.4.2.2, 5.4.2.7 | - | -
2-Deoxy-D-ribose-5-phosphate acetaldehyde-lyase | deoxyribose-5-phosphate <=> Acetaldehyde + Glyceraldehyde3-phosphate | cytosol | 4.1.2.4 | - | -
Sedoheptulose-7-phosphate:D-glyceraldehyde-3-phosphate | Glyceraldehyde3-phosphate + Sedoheptulose7-phosphate => ribose-5-phosphate + D-Xylulose5-phosphate | cytosol | 2.2.1.1 | - | -
Sedoheptulose-7-phosphate:D-glyceraldehyde-3-phosphate | Glyceraldehyde3-phosphate + Sedoheptulose7-phosphate <=> D-fructose-6-phosphate + D-Erythrose4-phosphate | cytosol | 2.2.1.2 | - | -
2-dehydro-3-deoxy-D-gluconate-6-phosphate | 2-Keto-3-deoxy-6-phosphogluconate <=> Pyruvate + Glyceraldehyde3-phosphate | cytosol | 4.1.2.14 | - | -
beta-D-Glucose:NAD+ 1-oxoreductase | NAD + beta-D-Glucose <=> NADH + H+ + Gluconolactone | cytosol | 1.1.1.47 | - | -
beta-D-Glucose:NADP+ 1-oxoreductase | NADP + beta-D-Glucose <=> NADPH + H+ + Gluconolactone | cytosol | 1.1.1.47 | - | -
ATP:2-dehydro-3-deoxy-D-gluconate 6-phosphotransferase | ATP + 2-keto-3-deoxygluconate => ADP + 2-Keto-3-deoxy-6-phosphogluconate | cytosol | 2.7.1.45 | - | -
D-gluconate:NADP+ oxidoreductase | NADPH + H+ + 2-Dehydro-D-gluconate => NADP + GLCN | cytosol | 1.1.1.215 | - | -
ATP:D-Gluconate 6-phosphotransferase | ATP + GLCN => ADP + 6-Phospho-D-gluconate | cytosol | 2.7.1.12 | - | -
Deoxyribokinase | ADP + deoxyribose-5-phosphate <=> ATP + Thyminose | cytosol | 2.7.1.15 | - | -
glycerate kinase | ATP + Glycerate => ADP + 2-Phospho-D-glycerate | cytosol | 2.7.1.31 | - | -

Subsystem: Pentose phosphate pathway